One subsystem of Path2Models BMID000000141748, a genome-scale metabolic model of Microbacterium testaceum (strain StLB037): 20 reactions and 30 genes.
The model assigns no subsystems; reactions are grouped by the KEGG pathway of their KEGG reaction, so a group may be only a fragment of its pathway. Arrows are two-way because the pipeline did not curate directions.

1. (S)-3-Hydroxybutanoyl-CoA hydro-lyase, EC 4.2.1.-, 4.2.1.116, 4.2.1.17, 4.2.1.55
   H2O + crotonoyl-CoA(4-) <-> (S)-3-hydroxybutanoyl-CoA(4-)  (intracellular)
   Genes: MTES_1885 or MetaCyc_GJFH_2829_MONOMER or MetaCyc_GJFH_2853_MONOMER or MetaCyc_GJFH_4180_MONOMER or MetaCyc_GJFH_4192_MONOMER
   KEGG R03026

2. (S)-3-Hydroxybutanoyl-CoA:NAD+ oxidoreductase, EC 1.1.1.157, 1.1.1.211, 1.1.1.35
   H(+) + NADH(2-) + acetoacetyl-CoA(4-) <-> (S)-3-hydroxybutanoyl-CoA(4-) + NAD(+)  (intracellular)
   Genes: MTES_2783
   KEGG R01975

3. 2-oxoadipate dehydrogenase complex, EC 1.2.1.52, 1.2.4.2, 1.8.1.4, 2.3.1.61
   CoA + 2-oxoadipate(2-) + NAD(+) <-> NADH(2-) + CO(2) + glutaryl-CoA(5-)  (intracellular)
   Genes: MTES_0505
   KEGG R01933

4. Glutaryl-CoA:(acceptor) 2,3-oxidoreductase (decarboxylating), EC 1.3.8.6, 1.3.99.7
   CO(2) + crotonoyl-CoA(4-) + a reduced electron-transfer flavoprotein <-> Electron-transferring flavoprotein + glutaryl-CoA(5-)  (intracellular)
   Genes: MTES_0765 or MTES_3391
   KEGG R02488

5. 3-(indol-3-yl)pyruvate carboxy-lyase [(2-indol-3-yl)acetaldehyde-forming], EC 4.1.1.43, 4.1.1.74
   H(+) + 3-(indol-3-yl)pyruvate <-> CO(2) + indole-3-acetaldehyde  (intracellular)
   Genes: MTES_2881
   KEGG R01974

6. 2-Amino-3-carboxymuconate semialdehyde carboxy-lyase, EC 4.1.1.45
   2 H(+) + cis,cis-2-amino-3-(3-oxoprop-1-enyl)but-2-enedioate <-> CO(2) + 2-aminomuconic 6-semialdehyde  (intracellular)
   Genes: MTES_1747
   KEGG R04323

7. Indole-3-acetaldehyde:NAD+ oxidoreductase, EC 1.2.1.3
   H2O + indole-3-acetaldehyde + NAD(+) <-> 2 H(+) + NADH(2-) + indole-3-acetate  (intracellular)
   Genes: MTES_1530 or MetaCyc_GJFH_226_MONOMER or MetaCyc_GJFH_285_MONOMER or MetaCyc_GJFH_1604_MONOMER or MetaCyc_GJFH_1763_MONOMER or MetaCyc_GJFH_4182_MONOMER
   KEGG R02678

8. Indole-3-acetamide amidohydrolase, EC 3.5.1.4
   H2O + indole-3-acetamide <-> NH4(+) + indole-3-acetate  (intracellular)
   Genes: MTES_0424 or MTES_1848 or MTES_2396 or MetaCyc_GJFH_967_MONOMER or MetaCyc_GJFH_4015_MONOMER
   KEGG R03096

9. 5-Hydroxykynurenamine:oxygen oxidoreductase(deaminating)(flavin-containing), EC 1.4.3.4
   H2O + 5-hydroxykynurenamine + dioxygen <-> NH4(+) + H2O + hydrogen peroxide + quinoline-4,6-diol  (intracellular)
   Genes: MTES_1160
   KEGG R04908

10. 3-Hydroxykynurenamine:oxygen oxidoreductase(deaminating)(flavin-containing), EC 1.4.3.4
   dioxygen + 3-Hydroxykynurenamine <-> NH4(+) + hydrogen peroxide + quinoline-4,8-diol  (intracellular)
   Genes: MTES_1160
   KEGG R04907

11. 5-Hydroxytryptamine:oxygen oxidoreductase(deaminating)(flavin-containing), EC 1.4.3.21, 1.4.3.22, 1.4.3.4
   H(+) + H2O + serotonin + dioxygen <-> H(+) + (5-hydroxyindol-3-yl)acetaldehyde + NH4(+) + hydrogen peroxide  (intracellular)
   Genes: MTES_1160 or MetaCyc_GJFH_3685_MONOMER
   KEGG R02908

12. 5-Hydroxyindoleacetaldehyde:NAD+ oxidoreductase, EC 1.2.1.3
   2 H(+) + NADH(2-) + (5-hydroxyindol-3-yl)acetate <-> (5-hydroxyindol-3-yl)acetaldehyde + H2O + NAD(+)  (intracellular)
   Genes: MTES_1530 or MetaCyc_GJFH_226_MONOMER or MetaCyc_GJFH_285_MONOMER or MetaCyc_GJFH_1604_MONOMER or MetaCyc_GJFH_1763_MONOMER or MetaCyc_GJFH_4182_MONOMER
   KEGG R04903

13. 5-hydroxyindoleacetaldehyde:oxygen oxidoreductase, EC 1.2.3.1
   H(+) + (5-hydroxyindol-3-yl)acetate + hydrogen peroxide <-> (5-hydroxyindol-3-yl)acetaldehyde + H2O + dioxygen  (intracellular)
   Genes: MTES_1530
   KEGG R04904

14. R02670, EC 1.11.1.21, 1.11.1.6
   2 H(+) + 2 hydrogen peroxide + 2 superoxide + Cinnavalininate <-> 2 3-hydroxyanthranilate + 4 dioxygen  (intracellular)
   Genes: MTES_0040 or MTES_0538
   KEGG R02670

15. 3-Hydroxy-L-kynurenine hydrolase, EC 3.7.1.3
   H2O + 3-hydroxy-L-kynurenine zwitterion <-> H(+) + L-alanine zwitterion + 3-hydroxyanthranilate  (intracellular)
   Genes: MTES_1099
   KEGG R02668

16. Formylkynurenine hydrolase, EC 3.7.1.3
   H(+) + N-formylanthranilate + L-alanine zwitterion <-> N-formyl-L-kynurenine zwitterion + H2O  (intracellular)
   Genes: MTES_1099
   KEGG R03936

17. L-Kynurenine hydrolase, EC 3.7.1.3
   H2O + L-kynurenine zwitterion <-> H(+) + anthranilate + L-alanine zwitterion  (intracellular)
   Genes: MTES_1099
   KEGG R00987

18. Tryptamine:oxygen oxidoreductase(deaminating), EC 1.4.3.21, 1.4.3.22, 1.4.3.4
   H(+) + H2O + dioxygen + tryptaminium <-> H(+) + NH4(+) + hydrogen peroxide + indole-3-acetaldehyde  (intracellular)
   Genes: MTES_1160 or MetaCyc_GJFH_3685_MONOMER
   KEGG R02173

19. Acetyl-CoA:acetyl-CoA C-acetyltransferase, EC 2.3.1.16, 2.3.1.9
   CoA + acetoacetyl-CoA(4-) <-> 2 acetyl-CoA(4-)  (intracellular)
   Genes: MTES_1930 or MTES_1943 or MTES_3189
   KEGG R00238

20. R04293
   H2O + quinolinate(2-) <-> cis,cis-2-amino-3-(3-oxoprop-1-enyl)but-2-enedioate  (intracellular)
   KEGG R04293

Genes: MTES_1885, MetaCyc_GJFH_2829_MONOMER, MetaCyc_GJFH_2853_MONOMER, MetaCyc_GJFH_4180_MONOMER, MetaCyc_GJFH_4192_MONOMER, MTES_1930, MTES_1943, MTES_3189, MTES_0765, MTES_3391, MTES_0040, MTES_0538, MTES_2881, MTES_1160, MTES_0505, MTES_1747, MTES_1099, MetaCyc_GJFH_3685_MONOMER, MTES_1530, MetaCyc_GJFH_226_MONOMER, MetaCyc_GJFH_285_MONOMER, MetaCyc_GJFH_1604_MONOMER, MetaCyc_GJFH_1763_MONOMER, MetaCyc_GJFH_4182_MONOMER, MTES_0424, MTES_1848, MTES_2396, MetaCyc_GJFH_967_MONOMER, MetaCyc_GJFH_4015_MONOMER, MTES_2783

Subsystem: Tryptophan metabolism